Vitamin B2 metabolism in Klebsiella pneumoniae G5 2
Subsystem of AGORA2 Klebsiella pneumoniae G5 2, a genome-scale metabolic model of Klebsiella pneumoniae G5 2, version 2.01. It holds 15 reactions and 23 genes.
Reactions are grouped by the subsystem they have in other AGORA2 strains.

- D-ribulose 5-phosphate(2-) → 3,4-dihydroxy-2-butanone 4-phosphate + Formate + H+ in the cytoplasm. 3,4-Dihydroxy-2-butanone-4-phosphate synthase (EC 4.1.99.12), encoded by K689_RS0108655 and (WP_032429421.1 or K689_RS0118535). MetaNetX MNXR26412.
- 4-(1-D-Ribitylamino)-5-aminouracil + 3,4-dihydroxy-2-butanone 4-phosphate → 6,7-Dimethyl-8-(1-D-ribityl)lumazine + 2 H2O + phosphate in the cytoplasm. riboflavin synthase (EC 2.5.1.9), encoded by K689_RS0101785 or WP_001021161.1. MetaNetX MNXR82301.
- 2 6,7-Dimethyl-8-(1-D-ribityl)lumazine → 4-(1-D-Ribitylamino)-5-aminouracil + Riboflavin in the cytoplasm. riboflavin synthase (EC 2.5.1.9), encoded by K689_RS0104920. MetaNetX MNXR84099.
- CTP + Riboflavin ⇌ CDP + FMN + H+ in the cytoplasm. CTP:riboflavin 5-phosphotransferase, encoded by WP_004900844.1.
- FMN + H2O → phosphate + Riboflavin in the cytoplasm. Acid Phosphatase (FMN) (EC 3.1.3.2), encoded by WP_004151530.1 or WP_004212174.1. MetaNetX MNXR68280.
- ATP + Riboflavin → ADP + FMN + H+ in the cytoplasm. Riboflavin Kinase (EC 2.7.1.26), encoded by K689_RS0103685 and K689_RS0103685. KEGG R00549; MetaNetX MNXR103429.
- ATP + FMN + H+ → FAD + Diphosphate in the cytoplasm. FMN Adenylyltransferase (EC 2.7.7.2), encoded by K689_RS0103685 and K689_RS0103685. Rhea 17240; KEGG R00161; MetaNetX MNXR95501.
- FMN + H+ + NADH → Reduced FMN + NAD+ in the cytoplasm. FMN reductase (EC 1.5.1.29), encoded by K689_RS0117390 or WP_004176611.1. MetaNetX MNXR69003.
- 4 Fe2+ + 4 H+ + O2 → 4 Fe3+ + 2 H2O in the cytoplasm. Ferroxidase (EC 1.16.3.1), encoded by K689_RS0110365. MetaNetX MNXR2250.
- GTP + 3 H2O → 2,5-Diamino-6-hydroxy-4-(5-phosphoribosylamino)-pyrimidine + Formate + 2 H+ + Diphosphate in the cytoplasm. GTP cyclohydrolase II (EC 3.5.4.25), encoded by WP_032429421.1 or K689_RS0118535. MetaNetX MNXR2835.
- 2,5-Diamino-6-hydroxy-4-(5-phosphoribosylamino)-pyrimidine + H2O + H+ → 5-Amino-6-(5-phosphoribosylamino)uracil + Ammonium in the cytoplasm. diaminohydroxyphosphoribosylaminopyrimidine deaminase (EC 3.5.4.26), encoded by (K689_RS0101780 and K689_RS0101780) or WP_021440173.1 or K689_RS0123140. MetaNetX MNXR82287.
- 5-Amino-6-(5-phosphoribosylamino)uracil + H+ + NADPH → 5-Amino-6-(5-phosphoribitylamino)uracil + NADP+ in the cytoplasm. 5-amino-6-(5-phosphoribosylamino)uracil reductase (EC 1.1.1.193), encoded by K689_RS0101780 or K689_RS0101780. MetaNetX MNXR745.
- 5-Amino-6-(5-phosphoribitylamino)uracil + H2O → 4-(1-D-Ribitylamino)-5-aminouracil + phosphate in the cytoplasm. pyrimidine phosphatase (EC 3.1.3.-), encoded by WP_002911505.1. MetaNetX MNXR4352.
- ATP + GTP → AMP + Guanosine 3-diphosphate 5-triphosphate + H+ in the cytoplasm. GTP diphosphokinase (EC 2.7.6.5), encoded by K689_RS0126400 or K689_RS0123415. MetaNetX MNXR69192.
- H2O + NMN → phosphate + N-Ribosylnicotinamide in the cytoplasm. 5-Nucleotidase (dTMP) (EC 3.1.3.35, 3.1.3.5, 3.1.3.89), encoded by K689_RS0112665 or WP_032428457.1 or K689_RS0102275 or K689_RS0116685. MetaNetX MNXR15016.